One subsystem of 1305786.3 (emmamglass/ProbioticsAndWomensHealth), a genome-scale metabolic model of Kingella kingae KK12: 3 reactions and 3 genes.
The model file names no subsystems; reactions are grouped by the subsystem or pathway that their identifiers have in BiGG, VMH, KEGG or MetaCyc, so a group may be only a fragment of its pathway.
Gene identifiers with a prefix, such as kki:KKKWG1_1167, appear to be sequence matches in KEGG and can belong to other species.

1. L-Aspartate 1-Carboxy-Lyase (Beta-Alanine-Forming), EC 4.1.1.11, 4.1.1.15
   L-Aspartate + H+ → beta-Alanine + CO2  (cytosol)
   Genes: kki:KKKWG1_1167

2. Pantoate:Beta-Alanine Ligase (Amp-Forming), EC 6.3.2.1
   beta-Alanine + Pantoate + ATP → PPi + AMP + 2 H+ + PAN  (cytosol)
   Genes: kki:KKKWG1_1594

3. 3-Hydroxypropionyl-CoA hydro-lyase, EC 4.2.1.116, 4.2.1.17
   3-Hydroxypropanoyl-CoA ⇌ Acrylyl-CoA + H2O  (cytosol)
   Genes: dex:HWD60_13890

Subsystem: beta-Alanine metabolism